One subsystem of 1111069.0 (lanl/friendlyNets), a genome-scale metabolic model of Thermus sp. CCB_US3_UF1: 15 reactions and 17 genes.
The model file names no subsystems; reactions are grouped by the subsystem or pathway that their identifiers have in BiGG, VMH, KEGG or MetaCyc, so a group may be only a fragment of its pathway.

reaction | equation | compartment | EC | gene rule | PMID
Nicotinamide ribonucleotide phosphohydrolase | Nicotinamide ribonucleotide + H2O → N-Ribosylnicotinamide + Phosphate | cytosol | 3.1.3.5 | AEV16190.1 or AEV15083.1 or AEV15724.1 | -
N-Ribosylnicotinamide:orthophosphate ribosyltransferase | Phosphate + N-Ribosylnicotinamide ⇌ H+ + Nicotinamide + Ribose 1-phosphate | cytosol | 2.4.2.1 | AEV15925.1 or AEV16751.1 | -
Nicotinamide amidohydrolase | Nicotinamide + H2O → Niacin + NH3 | cytosol | 3.5.1.19, 3.5.1.4 | AEV17160.1 | -
nicotinic acid mononucleotide pyrophosphorylase | H2O + ATP + PRPP + Niacin → ADP + Phosphate + PPi + H+ + Nicotinate ribonucleotide | cytosol | 2.4.2.11, 6.3.4.21 | AEV16124.1 | -
Nicotinate D-ribonucleotide phosphohydrolase | Nicotinate ribonucleotide + H2O → Nicotinate D-ribonucleoside + Phosphate | cytosol | 3.1.3.5 | AEV15724.1 or AEV16190.1 or AEV15083.1 or AEV16178.1 | -
Nicotinate D-ribonucleoside:orthophosphate ribosyltransferase | Phosphate + Nicotinate D-ribonucleoside ⇌ H+ + Niacin + Ribose 1-phosphate | cytosol | 2.4.2.1 | AEV15925.1 or AEV16751.1 | -
Nicotinate D-ribonucleotide:diphosphate phosphoribosyltransferase | PPi + Nicotinate ribonucleotide ⇌ PRPP + Niacin | cytosol | 2.4.2.11 | AEV16124.1 | -
Nicotinate-nucleotide:pyrophosphate phosphoribosyltransferase (carboxylating) | H+ + PRPP + Quinolinate → CO2 + PPi + Nicotinate ribonucleotide | cytosol | 2.4.2.19 | AEV16263.1 | -
Nicotinamide-D-ribonucleotide amidohydrolase | H2O + Nicotinamide ribonucleotide ⇌ NH3 + Nicotinate ribonucleotide | cytosol | 3.5.1.42 | AEV16958.1 | -
ATP:nicotinamide-nucleotide adenylyltransferase | ATP + Nicotinate ribonucleotide ⇌ Deamido-NAD + PPi | cytosol | 2.7.7.1, 2.7.7.18 | AEV17045.1 | -
deamido-NAD+:ammonia ligase (AMP-forming) | ATP + NH3 + Deamido-NAD → NAD + PPi + AMP + 2 H+ | cytosol | 6.3.1.5, 6.3.5.1 | AEV17136.1 | -
ATP:nicotinamide-nucleotide adenylyltransferase | ATP + Nicotinamide ribonucleotide → NAD + PPi | cytosol | 2.7.7.1, 2.7.7.18 | AEV17045.1 | -
NADPH:NAD+ oxidoreductase (B-specific) | NAD + NADPH ⇌ NADH + NADP | cytosol | 1.6.1.1, 1.6.1.2, 1.6.1.3 | AEV17097.1 or AEV17096.1 or AEV17095.1 | -
L-aspartate:oxygen oxidoreductase | O2 + L-Aspartate → H2O2 + H+ + Iminoaspartate | cytosol | 1.4.3.16 | AEV16265.1 | -
glycerone phosphate:iminosuccinate alkyltransferase (cyclizing) | Iminoaspartate + Glycerone-phosphate → Quinolinate + 2 H2O + Phosphate | cytosol | 2.5.1.72 | AEV16264.1 | -

Subsystem: Nicotinate and nicotinamide metabolism